One subsystem of Bacteria_sp_5 (MetabioinfomicsLab/Sanguineti_2025_code), a genome-scale metabolic model of an organism or community that the file does not name: 6 reactions and 1 gene.

1. L-Cysteine hydrogen-sulfide-lyase (deaminating; pyruvate-forming), EC 4.4.1.8, 4.4.1.13
   H2O + L-Cysteine → H+ + Pyruvate + NH3 + H2S  (cytosol)

2. L-Cystine L-Cysteine-lyase (deaminating), EC 4.4.1.8, 4.4.1.13
   H2O + L-Cystine ⇌ Pyruvate + NH3 + Thiocysteine  (cytosol)

3. Cystathionine L-homocysteine-lyase (deaminating), EC 4.4.1.8, 4.4.1.13
   H2O + Cystathionine → Pyruvate + NH3 + Homocysteine  (cytosol)
   Genes: mca_mca_bin_89263_contig_150162_1145_3

4. Selenocystathionine L-homocysteine-lyase (deaminating), EC 4.4.1.8, 4.4.1.13
   H2O + Selenocystathionine → Pyruvate + NH3 + Selenohomocysteine  (cytosol)
   Genes: mca_mca_bin_89263_contig_150162_1145_3

5. RS-CH2-CH(NH3+)COO- thiol-lyase (deaminating), EC 4.4.1.8, 4.4.1.13
   H2O + H+ + S-Aryl-L-cysteine → Pyruvate + NH3 + RSH  (cytosol)
   Genes: mca_mca_bin_89263_contig_150162_1145_3

6. L-cystathionine L-homocysteine-lyase (deaminating; pyruvate-forming), EC 4.4.1.8, 4.4.1.13
   H2O + (2R)-2-azaniumyl-4-{[(2R)-2-azaniumyl-2-carboxylatoethyl]sulfanyl}butanoate → Pyruvate + NH3 + Homocysteine  (cytosol)
   Genes: mca_mca_bin_89263_contig_150162_1145_3

Subsystem: glucosinolate biosynthesis from tyrosine